Lysine biosynthesis in Fructilactobacillus lindneri DSM 20690 = JCM 11027
Subsystem of Lactobacillus lindneri DSM 20690 = JCM 11027 (Tjmoutinho/Lactobacillus), a genome-scale metabolic model of Fructilactobacillus lindneri DSM 20690 = JCM 11027. It holds 7 reactions and 4 genes.
The model file names no subsystems; reactions are grouped by the subsystem or pathway that their identifiers have in BiGG, VMH, KEGG or MetaCyc, so a group may be only a fragment of its pathway.

reaction | equation | compartment | EC | gene rule | PMID
rxn01972_c: N6-Acetyl-LL-2,6-diaminoheptanedioate amidohydrolase | H2O + N-acetyl-LL-2,6-diaminopimelate <=> Acetate + LL-2,6-Diaminopimelate | cytosol | 3.5.1.47 | 1122148_._5_._peg_._1329 | -
rxn01974_c: LL-2,6-Diaminoheptanedioate 2-epimerase | LL-2,6-Diaminopimelate <=> meso-2,6-Diaminopimelate | cytosol | 5.1.1.7 | 1122148_._5_._peg_._1333 | -
rxn00313_c: meso-2,6-diaminoheptanedioate carboxy-lyase (L-lysine-forming) | H+ + meso-2,6-Diaminopimelate <=> CO2 + L-Lysine | cytosol | 4.1.1.20 | 1122148_._5_._peg_._1331 | -
rxn02011_c: UDP-N-acetylmuramoyl-L-alanyl-D-glutamate:(L)-meso-2,6-diaminoheptanedioate gamma-ligase (ADP-forming) | ATP + meso-2,6-Diaminopimelate + UDP-N-acetylmuramoyl-L-alanyl-D-glutamate => ADP + Phosphate + H+ + UDP-N-acetylmuramoyl-L-alanyl-D-gamma-glutamyl-meso-2-6-diaminopimelate | cytosol | 6.3.2.13 | - | -
rxn03164_c: UDP-N-acetylmuramoyl-L-alanyl-D-glutamyl-meso-2,6-diaminoheptanedioate:D-alanyl-D-alanine ligase(ADP-forming) | ATP + Ala-Ala + UDP-N-acetylmuramoyl-L-alanyl-D-gamma-glutamyl-meso-2-6-diaminopimelate => ADP + Phosphate + H+ + UDP-N-acetylmuramoyl-L-alanyl-D-glutamyl-6-carboxy-L-lysyl-D-alanyl- D-alanine | cytosol | 6.3.2.10, 6.3.2.15 | - | -
rxn03012_c: rxn03012 | L-2-Amino-6-oxopimelate => H2O + H+ + tetrahydrodipicolinate | cytosol | 3.5.99.- | - | -
rxn03030_c: Acetyl-CoA:L-2,3,4,5-tetrahydrodipicolinate N2-acetyltransferase | H2O + Acetyl-CoA + tetrahydrodipicolinate <=> CoA + L-2-Acetamido-6-oxopimelate | cytosol | 2.3.1.89 | 1122148_._5_._peg_._1330 | -